Reactions with no subsystem in an organism or community that the file does not name (part 2 of 3)
Subsystem of H_volcanii_curated (amyschmid/Haloferax-volcanii-model), a genome-scale metabolic model of an organism or community that the file does not name. It holds 365 reactions and 249 genes.

133. ATP:guanidinoethyyl-methyl-phosphate phosphotransferase (rxn03046_c0), EC 2.7.3.7
   ATP + Guanidinoethyl methyl phosphate <-> ADP + H+ + N'-Phosphoguanidinoethyl methyl phosphate  (cytosol_0)
   Genes: (fig|309800__SBML_DOT6SBML_DOT__peg.3541) or (fig|309800__SBML_DOT6SBML_DOT__peg.2613)

134. Sulfate adenyltransferase (rxn09240_c0)
   H2O + ATP + GTP + Sulfate -> Phosphate + PPi + GDP + H+ + APS  (cytosol_0)
   Genes: (fig|309800__SBML_DOT6SBML_DOT__peg.2047) and unknown gene

135. O-Succinylbenzoyl-CoA 1,4-dihydroxy-2-naphthoate-lyase (rxn02898_c0), EC 4.1.3.36
   Succinylbenzoyl-CoA -> CoA + 1-4-Dihydroxy-2-naphthoate  (cytosol_0)
   Genes: (fig|309800__SBML_DOT6SBML_DOT__peg.2430) or ((fig|309800__SBML_DOT6SBML_DOT__peg.2417) or (fig|309800__SBML_DOT6SBML_DOT__peg.917))

136. ATP:D-ribose-5-phosphate 1-phosphotransferase (rxn00771_c0), EC 2.7.1.18
   ATP + H+ + ribose-5-phosphate <-> ADP + Ribose 1,5-bisphosphate  (cytosol_0)
   Genes: fig|309800__SBML_DOT6SBML_DOT__peg.3831

137. N-Acyl-D-glucosamine 2-epimerase (rxn06208_c0), EC 5.1.3.8
   N-Acyl-D-glucosamine <-> N-Acyl-D-mannosamine  (cytosol_0)
   Genes: fig|309800__SBML_DOT6SBML_DOT__peg.734

138. succinate dehyrdogenase (rxn10126_c0)
   FADH2 + Ubiquinone-8 -> FAD + H+ + Ubiquinol-8  (cytosol_0)
   Genes: ((fig|309800__SBML_DOT6SBML_DOT__peg.3749) and (fig|309800__SBML_DOT6SBML_DOT__peg.3748)) or (fig|309800__SBML_DOT6SBML_DOT__peg.3750)

139. isohexadecanoyl-phosphatidate cytidylyltransferase (rxn10225_c0), EC 2.7.7.41
   CTP + 1,2-diisohexadecanoyl-sn-glycerol 3-phosphate <-> PPi + H+ + CDP-1,2-diisohexadecanoylglycerol  (cytosol_0)
   Genes: fig|309800__SBML_DOT6SBML_DOT__peg.1317

140. isohexadecanoyl-CDPdiacylglycerol-serine O-phosphatidyltransferase (rxn10231_c0), EC 2.7.8.8
   L-Serine + CDP-1,2-diisohexadecanoylglycerol -> CMP + 2 H+ + Diisohexadecanoylphosphatidylserine  (cytosol_0)
   Genes: (fig|309800__SBML_DOT6SBML_DOT__peg.2915) or (fig|309800__SBML_DOT6SBML_DOT__peg.2111)

141. isohexadecanoyl-phosphatidylserine decarboxylase (rxn10237_c0), EC 4.1.1.65
   2 H+ + Diisohexadecanoylphosphatidylserine <-> CO2 + Diisohexadecanoylphosphatidylethanolamine  (cytosol_0)
   Genes: fig|309800__SBML_DOT6SBML_DOT__peg.1128

142. rxn03463 (rxn03463_c0), EC 2.4.99.8
   CMP-N-acetylneuraminate + GT1a <-> CMP + H+ + GQ1  (cytosol_0)
   Genes: fig|309800__SBML_DOT6SBML_DOT__peg.3668

143. Acylneuraminyl hydrolase (rxn03465_c0), EC 3.2.1.18
   Neu5Ac + GT1b <-> H2O + GQ1  (cytosol_0)
   Genes: (fig|309800__SBML_DOT6SBML_DOT__peg.3033) or (fig|309800__SBML_DOT6SBML_DOT__peg.3034)

144. Lactose galactohydrolase (rxn00816_c0), EC 3.2.1.108, 3.2.1.23
   H2O + LACT <-> D-Glucose + Galactose  (cytosol_0)
   Genes: (fig|309800__SBML_DOT6SBML_DOT__peg.692) or (fig|309800__SBML_DOT6SBML_DOT__peg.692)

145. D glucose aldose ketose isomerase (rxn00223_c0), EC 5.3.1.5
   D-Glucose <-> D-Fructose  (cytosol_0)
   Genes: fig|309800__SBML_DOT6SBML_DOT__peg.2911

146. beta-glucosidase (methyl-alpha-D-glucoside) (rxn09978_c0), EC 3.2.1.21
   H2O + alpha-Methyl-D-glucoside <-> D-Glucose + Methanol  (cytosol_0)
   Genes: (fig|309800__SBML_DOT6SBML_DOT__peg.3033) or (fig|309800__SBML_DOT6SBML_DOT__peg.3034)

147. beta-glucosidase (rxn09979_c0), EC 3.2.1.21
   H2O + beta-Methylglucoside <-> D-Glucose + Methanol  (cytosol_0)
   Genes: (fig|309800__SBML_DOT6SBML_DOT__peg.3033) or (fig|309800__SBML_DOT6SBML_DOT__peg.3034)

148. Amylomaltase (maltohexaose) (rxn08129_c0), EC 2.4.1.25
   Maltose + Maltohexaose <-> D-Glucose + Maltoheptaose  (cytosol_0)
   Genes: fig|309800__SBML_DOT6SBML_DOT__peg.2645

149. methanol hydrogen peroxide oxidoreductase (rxn00427_c0), EC 1.11.1.21, 1.11.1.6, 1.11.1.7
   H2O2 + Methanol <-> 2 H2O + Formaldehyde  (cytosol_0)
   Genes: (fig|309800__SBML_DOT6SBML_DOT__peg.2731) or (fig|309800__SBML_DOT6SBML_DOT__peg.2731)

150. formaldehyde:NAD+ oxidoreductase (mycothiol-formylating) (rxn03618_c0), EC 1.2.1.-, 1.2.1.66
   NAD + Formaldehyde + Mycothiol <-> NADH + H+ + S-Formylmycothiol  (cytosol_0)
   Genes: fig|309800__SBML_DOT6SBML_DOT__peg.3431

151. 2 dehydropantoate formaldehyde lyase 3 methyl 2 oxobutanoate forming (rxn00905_c0), EC 2.1.2.11, 4.1.2.12
   2-Dehydropantoate <-> Formaldehyde + 3-Methyl-2-oxobutanoate  (cytosol_0)
   Genes: fig|309800__SBML_DOT6SBML_DOT__peg.2053

152. Gal beta1 3GalNAc beta1 4Gal beta1 4Glc beta1 1Cer galactohydrolase (rxn03462_c0), EC 3.2.1.23
   H2O + GA1 <-> Galactose + GA2  (cytosol_0)
   Genes: fig|309800__SBML_DOT6SBML_DOT__peg.692

153. rxn06752 (rxn06752_c0), EC 3.2.1.18
   H2O + GM2 <-> Neu5Ac + GA2  (cytosol_0)
   Genes: (fig|309800__SBML_DOT6SBML_DOT__peg.3034) or (fig|309800__SBML_DOT6SBML_DOT__peg.3033)

154. rxn06394 (rxn06394_c0), EC 3.2.1.18
   Neu5Ac + LacCer <-> H2O + GM3  (cytosol_0)
   Genes: (fig|309800__SBML_DOT6SBML_DOT__peg.3033) or (fig|309800__SBML_DOT6SBML_DOT__peg.3034)

155. rxn03467 (rxn03467_c0), EC 3.2.1.18
   H2O + GT1b <-> Neu5Ac + GD1b  (cytosol_0)
   Genes: (fig|309800__SBML_DOT6SBML_DOT__peg.3033) or (fig|309800__SBML_DOT6SBML_DOT__peg.3034)

156. rxn06760 (rxn06760_c0), EC 3.2.1.18
   Neu5Ac + GM1 <-> H2O + GD1a  (cytosol_0)
   Genes: (fig|309800__SBML_DOT6SBML_DOT__peg.3034) or (fig|309800__SBML_DOT6SBML_DOT__peg.3033)

157. rxn03185 (rxn03185_c0), EC 2.4.99.8
   CMP-N-acetylneuraminate + GD1a <-> CMP + H+ + GT1b  (cytosol_0)
   Genes: fig|309800__SBML_DOT6SBML_DOT__peg.3668

158. rxn06759 (rxn06759_c0), EC 2.4.99.8
   CMP-N-acetylneuraminate + GM1 <-> CMP + H+ + GD1b  (cytosol_0)
   Genes: fig|309800__SBML_DOT6SBML_DOT__peg.3668

159. CDP-diacylglycerol synthetase (n-C14:1) (rxn08308_c0), EC 2.7.7.41
   CTP + 1,2-ditetradec-7-enoyl-sn-glycerol 3-phosphate <-> PPi + H+ + CDP-1,2-ditetradec-7-enoylglycerol  (cytosol_0)
   Genes: fig|309800__SBML_DOT6SBML_DOT__peg.1317

160. Phosphatidylserine syntase (n-C14:1) (rxn09207_c0), EC 2.7.8.8
   L-Serine + CDP-1,2-ditetradec-7-enoylglycerol -> CMP + 2 H+ + phosphatidylserine ditetradec-7-enoyl  (cytosol_0)
   Genes: (fig|309800__SBML_DOT6SBML_DOT__peg.2111) or (fig|309800__SBML_DOT6SBML_DOT__peg.2915)

161. Phosphatidylserine decarboxylase (n-C14:1) (rxn09199_c0), EC 4.1.1.65
   2 H+ + phosphatidylserine ditetradec-7-enoyl <-> CO2 + phosphatidylethanolamine ditetradec-7-enoyl  (cytosol_0)
   Genes: fig|309800__SBML_DOT6SBML_DOT__peg.1128

162. 2C methyl D erythritol 2 4 cyclodiphosphate dehydratase (rxn05293_c0)
   NADH + H+ + 2-C-methyl-D-erythritol2-4-cyclodiphosphate -> H2O + NAD + 1-Hydroxy-2-methyl-2-butenyl 4-diphosphate  (cytosol_0)
   Genes: fig|309800__SBML_DOT6SBML_DOT__peg.2218

163. rxn02687 (rxn02687_c0), EC 1.1.1.379, 1.2.1.-
   NAD + (R)-Mandelate <-> NADH + H+ + Benzoylformate  (cytosol_0)
   Genes: fig|309800__SBML_DOT6SBML_DOT__peg.3431

164. reduced riboflavin NAD oxidoreductase (rxn08521_c0), EC 1.5.1.30, 1.5.1.41
   NADH + 2 H+ + Riboflavin <-> NAD + Reduced riboflavin  (cytosol_0)
   Genes: fig|309800__SBML_DOT6SBML_DOT__peg.3804

165. rxn04656 (rxn04656_c0)
   L-2-Aminoadipate -> N2-Acetyl-L-aminoadipate  (cytosol_0)
   Genes: fig|309800__SBML_DOT6SBML_DOT__peg.1025

166. 8-methyl-3-oxo-nonanoyl-ACP:NADP+ oxidoreductase (rxn05418_c0), EC 1.1.1.0
   NADPH + H+ + 8-methyl-3-oxo-nonanoyl-ACP <-> NADP + 8-methyl-3-hydroxy-nonanoyl-ACP  (cytosol_0)
   Genes: (fig|309800__SBML_DOT6SBML_DOT__peg.654) or (fig|309800__SBML_DOT6SBML_DOT__peg.896) or (fig|309800__SBML_DOT6SBML_DOT__peg.3412) or (fig|309800__SBML_DOT6SBML_DOT__peg.1998) or (fig|309800__SBML_DOT6SBML_DOT__peg.3448) or (fig|309800__SBML_DOT6SBML_DOT__peg.126) or (fig|309800__SBML_DOT6SBML_DOT__peg.665) or (fig|309800__SBML_DOT6SBML_DOT__peg.114) or (fig|309800__SBML_DOT6SBML_DOT__peg.663) or (fig|309800__SBML_DOT6SBML_DOT__peg.30) or (fig|309800__SBML_DOT6SBML_DOT__peg.25) or (fig|309800__SBML_DOT6SBML_DOT__peg.1281) or (fig|309800__SBML_DOT6SBML_DOT__peg.2277)

167. NAD kinase (dTTP) (rxn10060_c0), EC 2.7.1.23
   NAD + TTP <-> NADP + H+ + dTDP  (cytosol_0)
   Genes: (fig|309800__SBML_DOT6SBML_DOT__peg.1810) or (fig|309800__SBML_DOT6SBML_DOT__peg.3310)

168. methionyl aminopeptidase (rxn12638_c0)
   H2O + gly-pro-L -> Glycine + L-Proline  (cytosol_0)
   Genes: (fig|309800__SBML_DOT6SBML_DOT__peg.3543) or (fig|309800__SBML_DOT6SBML_DOT__peg.1967)

169. (S)-2-methylbutanoyl-CoA:oxygen 2,3-oxidoreductase (rxn02268_c0), EC 1.3.99.2
   O2 + 2 2-Methylbutyryl-CoA <-> 2 H2O + 2 Tiglyl-CoA  (cytosol_0)
   Genes: (fig|309800__SBML_DOT6SBML_DOT__peg.471) or ((fig|309800__SBML_DOT6SBML_DOT__peg.2163) or (fig|309800__SBML_DOT6SBML_DOT__peg.2108) or (fig|309800__SBML_DOT6SBML_DOT__peg.2337) or (fig|309800__SBML_DOT6SBML_DOT__peg.3660) or (fig|309800__SBML_DOT6SBML_DOT__peg.475))

170. FACOAL150(anteiso) (rxn05248_c0), EC 6.2.1.3
   ATP + CoA + fa4 -> PPi + AMP + fa4coa  (cytosol_0)
   Genes: fig|309800__SBML_DOT6SBML_DOT__peg.2860

171. 3-Hydroxyoctodecanoyl-ACP:NADP+ oxidoreductase (rxn05461_c0), EC 1.1.1.0
   NADPH + H+ + 3-Oxooctodecanoyl-ACP <-> NADP + 3-Hydroxyoctodecanoyl-ACP  (cytosol_0)
   Genes: (fig|309800__SBML_DOT6SBML_DOT__peg.1281) or (fig|309800__SBML_DOT6SBML_DOT__peg.2277) or (fig|309800__SBML_DOT6SBML_DOT__peg.25) or (fig|309800__SBML_DOT6SBML_DOT__peg.30) or (fig|309800__SBML_DOT6SBML_DOT__peg.663) or (fig|309800__SBML_DOT6SBML_DOT__peg.114) or (fig|309800__SBML_DOT6SBML_DOT__peg.665) or (fig|309800__SBML_DOT6SBML_DOT__peg.126) or (fig|309800__SBML_DOT6SBML_DOT__peg.3448) or (fig|309800__SBML_DOT6SBML_DOT__peg.1998) or (fig|309800__SBML_DOT6SBML_DOT__peg.3412) or (fig|309800__SBML_DOT6SBML_DOT__peg.654) or (fig|309800__SBML_DOT6SBML_DOT__peg.896)

172. isotetradecanoyl-phosphatidate cytidylyltransferase (rxn10222_c0), EC 2.7.7.41
   CTP + 1,2-diisotetradecanoyl-sn-glycerol 3-phosphate <-> PPi + H+ + CDP-1,2-diisotetradecanoylglycerol  (cytosol_0)
   Genes: fig|309800__SBML_DOT6SBML_DOT__peg.1317

173. isotetradecanoyl-CDPdiacylglycerol-serine O-phosphatidyltransferase (rxn10228_c0), EC 2.7.8.8
   L-Serine + CDP-1,2-diisotetradecanoylglycerol -> CMP + 2 H+ + Diisotetradecanoylphosphatidylserine  (cytosol_0)
   Genes: (fig|309800__SBML_DOT6SBML_DOT__peg.2111) or (fig|309800__SBML_DOT6SBML_DOT__peg.2915)

174. isotetradecanoyl-phosphatidylserine decarboxylase (rxn10234_c0), EC 4.1.1.65
   2 H+ + Diisotetradecanoylphosphatidylserine <-> CO2 + Diisotetradecanoylphosphatidylethanolamine  (cytosol_0)
   Genes: fig|309800__SBML_DOT6SBML_DOT__peg.1128

175. lactate oxidation (rxn08792_c0), EC 1.1.2.3
   L-Lactate + Ubiquinone-8 -> Pyruvate + Ubiquinol-8  (cytosol_0)
   Genes: (fig|309800__SBML_DOT6SBML_DOT__peg.1197) or (fig|309800__SBML_DOT6SBML_DOT__peg.3943)

176. D ribose aldose ketose isomerase (rxn00798_c0), EC 5.3.1.20
   D-Ribose <-> D-Ribulose  (cytosol_0)
   Genes: fig|309800__SBML_DOT6SBML_DOT__peg.3401

177. 4-methyl-3-oxo-pentanoyl-ACP:NADP+ oxidoreductase (rxn05410_c0), EC 1.1.1.0
   NADPH + H+ + 4-methyl-3-oxo-pentanoyl-ACP <-> NADP + 4-methyl-3-hydroxy-pentanoyl-ACP  (cytosol_0)
   Genes: (fig|309800__SBML_DOT6SBML_DOT__peg.3448) or (fig|309800__SBML_DOT6SBML_DOT__peg.665) or (fig|309800__SBML_DOT6SBML_DOT__peg.126) or (fig|309800__SBML_DOT6SBML_DOT__peg.896) or (fig|309800__SBML_DOT6SBML_DOT__peg.654) or (fig|309800__SBML_DOT6SBML_DOT__peg.1998) or (fig|309800__SBML_DOT6SBML_DOT__peg.3412) or (fig|309800__SBML_DOT6SBML_DOT__peg.25) or (fig|309800__SBML_DOT6SBML_DOT__peg.2277) or (fig|309800__SBML_DOT6SBML_DOT__peg.1281) or (fig|309800__SBML_DOT6SBML_DOT__peg.114) or (fig|309800__SBML_DOT6SBML_DOT__peg.30) or (fig|309800__SBML_DOT6SBML_DOT__peg.663)

178. 10-methyl-3-oxo-undecanoyl-ACP:NADP+ oxidoreductase (rxn05422_c0), EC 1.1.1.0
   NADPH + H+ + 10-methyl-3-oxo-undecanoyl-ACP <-> NADP + 10-methyl-3-hydroxy-undecanoyl-ACP  (cytosol_0)
   Genes: (fig|309800__SBML_DOT6SBML_DOT__peg.1998) or (fig|309800__SBML_DOT6SBML_DOT__peg.3412) or (fig|309800__SBML_DOT6SBML_DOT__peg.654) or (fig|309800__SBML_DOT6SBML_DOT__peg.896) or (fig|309800__SBML_DOT6SBML_DOT__peg.126) or (fig|309800__SBML_DOT6SBML_DOT__peg.665) or (fig|309800__SBML_DOT6SBML_DOT__peg.3448) or (fig|309800__SBML_DOT6SBML_DOT__peg.30) or (fig|309800__SBML_DOT6SBML_DOT__peg.663) or (fig|309800__SBML_DOT6SBML_DOT__peg.114) or (fig|309800__SBML_DOT6SBML_DOT__peg.1281) or (fig|309800__SBML_DOT6SBML_DOT__peg.2277) or (fig|309800__SBML_DOT6SBML_DOT__peg.25)

179. Undecaprenyl-diphospho-N-acetylmuramoyl-(N-acetylglucosamine)- (rxn03406_c0), EC 6.3.1.2
   ATP + NH3 + Undecaprenyl-diphospho-N-acetylmuramoyl-(N-acetylglucosamine)-L-alanyl-D-glutamyl-L-lysyl-D-alanyl-D-alanine -> ADP + Phosphate + H+ + Undecaprenyl-diphospho-N-acetylmuramoyl-(N-acetylglucosamine)-L-alanyl-D-glutaminyl-L-lysyl-D-alanyl-D-alanine  (cytosol_0)
   Genes: fig|309800__SBML_DOT6SBML_DOT__peg.1222

180. myo Inositol 1 phosphate synthase (rxn00609_c0)
   Inositol 1-phosphate <-> D-glucose-6-phosphate  (cytosol_0)
   Genes: fig|309800__SBML_DOT6SBML_DOT__peg.211

181. D glucose 6 phosphate aldose ketose isomerase (rxn00558_c0), EC 5.3.1.9
   D-glucose-6-phosphate <-> D-fructose-6-phosphate  (cytosol_0)
   Genes: fig|309800__SBML_DOT6SBML_DOT__peg.2911

182. D mannose 6 phosphate aldose ketose isomerase (rxn00559_c0), EC 5.3.1.8
   D-mannose-6-phosphate <-> D-fructose-6-phosphate  (cytosol_0)
   Genes: fig|309800__SBML_DOT6SBML_DOT__peg.2005

183. beta D fructose 2 6 bisphosphate 2 phosphohydrolase (rxn00550_c0), EC 3.1.3.46
   H2O + D-Fructose 2,6-bisphosphate <-> Phosphate + 2 H+ + D-fructose-6-phosphate  (cytosol_0)
   Genes: fig|309800__SBML_DOT6SBML_DOT__peg.3627

184. Phosphoglucomutase (rxn_00959_KEGG)
   D-glucose-6-phosphate <-> Glucose-1-phosphate  (cytosol_0)
   Genes: HVO_0199

185. UDP-glucose pyrophosphorylase/Glucose-1-phosphate uridylyltransferase (rxn_00289_KEGG)
   UTP + Glucose-1-phosphate <-> PPi + UDP-glucose  (cytosol_0)
   Genes: HVO_1527

186. glucosyltransferase II (LPS core synthesis) (rxn08619_c0)
   UDP-glucose + galactosyl-glucosyl-inner core oligosaccharide lipid A -> UDP + glucosyl-galactosyl-glucosyl-inner core oligosaccharide lipid A  (cytosol_0)
   Genes: unknown gene

187. glucosyltransferase III (LPS core synthesis) (rxn08620_c0)
   UDP-glucose + glucosyl-galactosyl-glucosyl-inner core oligosaccharide lipid A -> UDP + glucosyl-glucosyl-galactosyl-glucosyl-inner core oligosaccharide lipid A  (cytosol_0)
   Genes: unknown gene

188. heptosyltransferase IV (LPS core synthesis) (rxn08713_c0)
   ADP-L-glycero-D-manno-heptose + glucosyl-glucosyl-galactosyl-glucosyl-inner core oligosaccharide lipid A -> ADP + core oligosaccharide lipid A  (cytosol_0)
   Genes: unknown gene

189. galactosyltransferase I (LPS core synthesis) (rxn08583_c0)
   UDP-glucose + glucosyl-inner core oligosaccharide lipid A -> UDP + galactosyl-glucosyl-inner core oligosaccharide lipid A  (cytosol_0)
   Genes: unknown gene

190. glucosyltransferase I (LPS core synthesis) (rxn08618_c0)
   UDP-glucose + inner core oligosaccharide lipid A -> UDP + 4 H+ + glucosyl-inner core oligosaccharide lipid A  (cytosol_0)
   Genes: unknown gene

191. rxn03282 (rxn03282_c0), EC 1.1.1.1
   NAD + 5beta-Cholestane-3alpha,7alpha,26-triol <-> NADH + H+ + 3alpha,7alpha-Dihydroxy-5beta-cholestan-26-al  (cytosol_0)
   Genes: (fig|309800__SBML_DOT6SBML_DOT__peg.3411) or (fig|309800__SBML_DOT6SBML_DOT__peg.3587) or (fig|309800__SBML_DOT6SBML_DOT__peg.3374) or (fig|309800__SBML_DOT6SBML_DOT__peg.239)

192. acyl-CoA dehydrogenase (octanoyl-CoA) (rxn10011_c0)
   NADH + H+ + (2E)-Octenoyl-CoA -> NAD + Octanoyl-CoA  (cytosol_0)
   Genes: fig|309800__SBML_DOT6SBML_DOT__peg.471

193. RNA transcription (rxn13784_c0)
   -> RNA transcription  (cytosol_0)
   Genes: unknown genes and (fig|309800__SBML_DOT6SBML_DOT__peg.1899) and unknown genes and (fig|309800__SBML_DOT6SBML_DOT__peg.152) and unknown gene Closed in the default model.

194. ADP:D-fructose-6-phosphate 1-phosphotransferase (rxn04043_c0), EC 2.7.1.146
   AMP + 2 H+ + D-fructose-1,6-bisphosphate -> ADP + D-fructose-6-phosphate  (cytosol_0)
   Genes: fig|309800__SBML_DOT6SBML_DOT__peg.3555

195. 3-Phospho-D-erythronate hydro-lyase (rxn02936_c0), EC 4.2.1.11
   3-Phospho-D-erythronate <-> H2O + Phosphoenol-4-deoxy-3-tetrulosonate  (cytosol_0)
   Genes: fig|309800__SBML_DOT6SBML_DOT__peg.2426

196. alpha-N-arabinofuranosidase (rxn09988_c0), EC 3.2.1.55
   2 H2O + Arabinan -> 3 L-Arabinose  (cytosol_0)
   Genes: fig|309800__SBML_DOT6SBML_DOT__peg.231

197. rxn00127_c
   L-Arabinose -> L-Ribulose  (cytosol_0)

198. Ferrocytochrome-c:oxygen oxidoreductase (rxn00058_c0), EC 1.7.2.1, 1.9.3.1
   O2 + 4 H+ + 4 Cytochrome c2+ -> 2 H2O + 4 Cytochrome c3+  (cytosol_0)
   Genes: ((fig|309800__SBML_DOT6SBML_DOT__peg.1984) or (fig|309800__SBML_DOT6SBML_DOT__peg.2609)) or ((fig|309800__SBML_DOT6SBML_DOT__peg.1880) or (fig|309800__SBML_DOT6SBML_DOT__peg.2608)) or ((fig|309800__SBML_DOT6SBML_DOT__peg.2106) or (fig|309800__SBML_DOT6SBML_DOT__peg.2608))

199. CDP-diacylglycerol synthetase (n-C12:0) (rxn08306_c0), EC 2.7.7.41
   CTP + 1,2-didodecanoyl-sn-glycerol 3-phosphate <-> PPi + H+ + CDP-1,2-didodecanoylglycerol  (cytosol_0)
   Genes: fig|309800__SBML_DOT6SBML_DOT__peg.1317

200. Phosphatidylserine syntase (n-C12:0) (rxn09205_c0), EC 2.7.8.8
   L-Serine + CDP-1,2-didodecanoylglycerol -> CMP + 2 H+ + phosphatidylserine didodecanoyl  (cytosol_0)
   Genes: (fig|309800__SBML_DOT6SBML_DOT__peg.2111) or (fig|309800__SBML_DOT6SBML_DOT__peg.2915)

201. Phosphatidylserine decarboxylase (n-C12:0) (rxn09197_c0), EC 4.1.1.65
   2 H+ + phosphatidylserine didodecanoyl <-> CO2 + phosphatidylethanolamine didodecanoyl  (cytosol_0)
   Genes: fig|309800__SBML_DOT6SBML_DOT__peg.1128

202. aldehyde dehydrogenase (aminoacetaldehyde, NAD) (rxn05735_c0)
   H2O + NAD + Aminoacetaldehyde -> NADH + Glycine + 2 H+  (cytosol_0)
   Genes: (fig|309800__SBML_DOT6SBML_DOT__peg.365) or (fig|309800__SBML_DOT6SBML_DOT__peg.862) or (fig|309800__SBML_DOT6SBML_DOT__peg.99) or (fig|309800__SBML_DOT6SBML_DOT__peg.38)

203. aminopeptidase (rxn12643_c0), EC 3.4.13.18
   H2O + Ala-Leu -> L-Alanine + L-Leucine  (cytosol_0)
   Genes: (fig|309800__SBML_DOT6SBML_DOT__peg.3543) or (fig|309800__SBML_DOT6SBML_DOT__peg.1967)

204. 3',5'-Cyclic-nucleotide 5'-nucleotidohydrolase (rxn02334_c0), EC 3.1.4.17
   H2O + 3',5'-Cyclic nucleotide <-> Nucleoside 5'-phosphate  (cytosol_0)
   Genes: fig|309800__SBML_DOT6SBML_DOT__peg.1926

205. Secondary_alcohol:NAD+ oxidoreductase (rxn05872_c0), EC 1.1.1.1
   NAD + Secondary alcohol <-> NADH + H+ + Ketone  (cytosol_0)
   Genes: (fig|309800__SBML_DOT6SBML_DOT__peg.239) or (fig|309800__SBML_DOT6SBML_DOT__peg.3374) or (fig|309800__SBML_DOT6SBML_DOT__peg.3587) or (fig|309800__SBML_DOT6SBML_DOT__peg.3411)

206. acyl-CoA dehydrogenase (tetradecanoyl-CoA) (rxn10014_c0)
   NADH + H+ + (2E)-Tetradecenoyl-CoA -> NAD + Myristoyl-CoA  (cytosol_0)
   Genes: fig|309800__SBML_DOT6SBML_DOT__peg.471

207. Acyl carrier protein acetyltransferase (rxn05457_c0)
   Myristoyl-CoA + ACP -> CoA + Myristoyl-ACP  (cytosol_0)
   Genes: unknown gene

208. FACOAL170(anteiso) (rxn05251_c0), EC 6.2.1.3
   ATP + CoA + fa12 -> PPi + AMP + fa12coa  (cytosol_0)
   Genes: fig|309800__SBML_DOT6SBML_DOT__peg.2860

209. Protein biosynthesis (rxn13782_c0)
   -> Protein biosynthesis  (cytosol_0)
   Genes: unknown genes and (fig|309800__SBML_DOT6SBML_DOT__peg.1309) and unknown genes and ((fig|309800__SBML_DOT6SBML_DOT__peg.3886) or (fig|309800__SBML_DOT6SBML_DOT__peg.502)) and unknown genes and (fig|309800__SBML_DOT6SBML_DOT__peg.3880) and unknown genes and (fig|309800__SBML_DOT6SBML_DOT__peg.2023) and (fig|309800__SBML_DOT6SBML_DOT__peg.1657) and unknown genes and (fig|309800__SBML_DOT6SBML_DOT__peg.2093) and unknown genes and (fig|309800__SBML_DOT6SBML_DOT__peg.2509) and unknown gene and (fig|309800__SBML_DOT6SBML_DOT__peg.2646) and (fig|309800__SBML_DOT6SBML_DOT__peg.1120) and (fig|309800__SBML_DOT6SBML_DOT__peg.3669) and unknown genes and (fig|309800__SBML_DOT6SBML_DOT__peg.3883) and unknown genes and (fig|309800__SBML_DOT6SBML_DOT__peg.2802) and unknown genes and (fig|309800__SBML_DOT6SBML_DOT__peg.2864) and unknown genes and (fig|309800__SBML_DOT6SBML_DOT__peg.1189) and unknown genes and (fig|309800__SBML_DOT6SBML_DOT__peg.1782) and unknown genes and (fig|309800__SBML_DOT6SBML_DOT__peg.1650) and unknown gene and (fig|309800__SBML_DOT6SBML_DOT__peg.1435) and unknown genes and (fig|309800__SBML_DOT6SBML_DOT__peg.2022) and (fig|309800__SBML_DOT6SBML_DOT__peg.3882) Closed in the default model.

210. 14-methyl-3-oxo-pentadecanoyl-ACP:NADP+ oxidoreductase (rxn05430_c0), EC 1.1.1.0
   NADPH + H+ + 14-methyl-3-oxo-pentadecanoyl-ACP <-> NADP + 14-methyl-3-hydroxy-pentadecanoyl-ACP  (cytosol_0)
   Genes: (fig|309800__SBML_DOT6SBML_DOT__peg.3448) or (fig|309800__SBML_DOT6SBML_DOT__peg.126) or (fig|309800__SBML_DOT6SBML_DOT__peg.665) or (fig|309800__SBML_DOT6SBML_DOT__peg.654) or (fig|309800__SBML_DOT6SBML_DOT__peg.896) or (fig|309800__SBML_DOT6SBML_DOT__peg.3412) or (fig|309800__SBML_DOT6SBML_DOT__peg.1998) or (fig|309800__SBML_DOT6SBML_DOT__peg.25) or (fig|309800__SBML_DOT6SBML_DOT__peg.1281) or (fig|309800__SBML_DOT6SBML_DOT__peg.2277) or (fig|309800__SBML_DOT6SBML_DOT__peg.114) or (fig|309800__SBML_DOT6SBML_DOT__peg.663) or (fig|309800__SBML_DOT6SBML_DOT__peg.30)

211. CDP-diacylglycerol synthetase (n-C16:1) (rxn08310_c0), EC 2.7.7.41
   CTP + 1,2-dihexadec-9-enoyl-sn-glycerol 3-phosphate <-> PPi + H+ + CDP-1,2-dihexadec-9-enoylglycerol  (cytosol_0)
   Genes: fig|309800__SBML_DOT6SBML_DOT__peg.1317

212. Phosphatidylserine syntase (n-C16:1) (rxn09209_c0), EC 2.7.8.8
   L-Serine + CDP-1,2-dihexadec-9-enoylglycerol -> CMP + 2 H+ + phosphatidylserine dihexadec-9-enoyl  (cytosol_0)
   Genes: (fig|309800__SBML_DOT6SBML_DOT__peg.2111) or (fig|309800__SBML_DOT6SBML_DOT__peg.2915)

213. Phosphatidylserine decarboxylase (n-C16:1) (rxn09201_c0), EC 4.1.1.65
   2 H+ + phosphatidylserine dihexadec-9-enoyl <-> CO2 + phosphatidylethanolamine dihexadec-9enoyl  (cytosol_0)
   Genes: fig|309800__SBML_DOT6SBML_DOT__peg.1128

214. anteisopentadecanoyl-phosphatidate cytidylyltransferase (rxn10224_c0), EC 2.7.7.41
   CTP + 1,2-dianteisopentadecanoyl-sn-glycerol 3-phosphate <-> PPi + H+ + CDP-1,2-dianteisopentadecanoylglycerol  (cytosol_0)
   Genes: fig|309800__SBML_DOT6SBML_DOT__peg.1317

215. anteisopentadecanoyl-CDPdiacylglycerol-serine O-phosphatidyltransferase (rxn10230_c0), EC 2.7.8.8
   L-Serine + CDP-1,2-dianteisopentadecanoylglycerol -> CMP + 2 H+ + Dianteisopentadecanoylphosphatidylserine  (cytosol_0)
   Genes: (fig|309800__SBML_DOT6SBML_DOT__peg.2111) or (fig|309800__SBML_DOT6SBML_DOT__peg.2915)

216. anteisopentadecanoyl-phosphatidylserine decarboxylase (rxn10236_c0), EC 4.1.1.65
   2 H+ + Dianteisopentadecanoylphosphatidylserine <-> CO2 + Dianteisopentadecanoylphosphatidylethanolamine  (cytosol_0)
   Genes: fig|309800__SBML_DOT6SBML_DOT__peg.1128

217. acyl-CoA dehydrogenase (hexadecanoyl-CoA) (rxn05732_c0)
   NADH + H+ + (2E)-Hexadecenoyl-CoA -> NAD + Palmitoyl-CoA  (cytosol_0)
   Genes: fig|309800__SBML_DOT6SBML_DOT__peg.471

218. Sepiapterin aminohydrolase (rxn02131_c0), EC 3.5.4.24
   H2O + H+ + Sepiapterin <-> NH3 + Xanthopterin-B2  (cytosol_0)
   Genes: fig|309800__SBML_DOT6SBML_DOT__peg.1147

219. acyl-CoA dehydrogenase (decanoyl-CoA) (rxn10012_c0)
   NADH + H+ + (2E)-Decenoyl-CoA -> NAD + Decanoyl-CoA  (cytosol_0)
   Genes: fig|309800__SBML_DOT6SBML_DOT__peg.471

220. fatty-acid--CoA ligase (hexadecenoate), peroxisomal (rxn09450_c0)
   ATP + CoA + hexadecenoate -> PPi + AMP + Hexadecenoyl-CoA  (cytosol_0)
   Genes: fig|309800__SBML_DOT6SBML_DOT__peg.2860

221. UDPglucosamine 4-epimerase (rxn02737_c0), EC 5.1.3.16
   UDP-glucosamine <-> UDP-galactosamine  (cytosol_0)
   Genes: (fig|309800__SBML_DOT6SBML_DOT__peg.95) or (fig|309800__SBML_DOT6SBML_DOT__peg.1313) or (fig|309800__SBML_DOT6SBML_DOT__peg.1492) or (fig|309800__SBML_DOT6SBML_DOT__peg.2539) or (fig|309800__SBML_DOT6SBML_DOT__peg.31) or (fig|309800__SBML_DOT6SBML_DOT__peg.2986) or (fig|309800__SBML_DOT6SBML_DOT__peg.880) or (fig|309800__SBML_DOT6SBML_DOT__peg.1578) or (fig|309800__SBML_DOT6SBML_DOT__peg.2136)

222. 3-Phospho-D-glyceroyl phosphate phosphohydrolase (rxn01103_c0), EC 3.6.1.7
   H2O + 1,3-Bisphospho-D-glycerate -> Phosphate + H+ + 3-Phosphoglycerate  (cytosol_0)
   Genes: fig|309800__SBML_DOT6SBML_DOT__peg.2367

223. 2-Acetolactate methylmutase (rxn02187_c0), EC 5.4.99.3
   ALCTT <-> 2-Oxo-3-hydroxyisovalerate  (cytosol_0)
   Genes: fig|309800__SBML_DOT6SBML_DOT__peg.2471

224. ATP:erythritol 4-phosphotransferase (rxn01754_c0), EC 2.7.1.27
   ATP + Phycite <-> ADP + D-Erythritol 4-phosphate  (cytosol_0)
   Genes: fig|309800__SBML_DOT6SBML_DOT__peg.2503

225. rxn04132 (rxn04132_c0)
   H2O + 5-Hydroxyisourate -> CO2 + H+ + (R)-Allantoin  (cytosol_0)
   Genes: unknown gene

226. Se-Adenosylselenohomocysteine hydrolase (rxn03378_c0), EC 3.3.1.1
   H2O + Se-Adenosylselenohomocysteine <-> Adenosine + Selenohomocysteine  (cytosol_0)
   Genes: fig|309800__SBML_DOT6SBML_DOT__peg.3276

227. L-Serine hydro-lyase (adding homocysteine) (rxn03380_c0), EC 4.2.1.22
   L-Serine + Selenohomocysteine <-> H2O + Selenocystathionine  (cytosol_0)
   Genes: fig|309800__SBML_DOT6SBML_DOT__peg.2404

228. cyclic-imide amidohydrolase (decyclicizing) (rxn04032_c0), EC 3.5.2.16
   H2O + Maleimide <-> H+ + Maleamate  (cytosol_0)
   Genes: (fig|309800__SBML_DOT6SBML_DOT__peg.670) or (fig|309800__SBML_DOT6SBML_DOT__peg.919) or (fig|309800__SBML_DOT6SBML_DOT__peg.296)

229. FACOAL140(ISO) (rxn05247_c0), EC 6.2.1.3
   ATP + CoA + fa1 -> PPi + AMP + fa1coa  (cytosol_0)
   Genes: fig|309800__SBML_DOT6SBML_DOT__peg.2860

230. CDP-diacylglycerol synthetase (n-C18:1) (rxn08312_c0), EC 2.7.7.41
   CTP + 1,2-dioctadec-11-enoyl-sn-glycerol 3-phosphate <-> PPi + H+ + CDP-1,2-dioctadec-11-enoylglycerol  (cytosol_0)
   Genes: fig|309800__SBML_DOT6SBML_DOT__peg.1317

231. Phosphatidylserine syntase (n-C18:1) (rxn09211_c0), EC 2.7.8.8
   L-Serine + CDP-1,2-dioctadec-11-enoylglycerol -> CMP + 2 H+ + phosphatidylserine dioctadec-11-enoyl  (cytosol_0)
   Genes: (fig|309800__SBML_DOT6SBML_DOT__peg.2111) or (fig|309800__SBML_DOT6SBML_DOT__peg.2915)

232. Phosphatidylserine decarboxylase (n-C18:1) (rxn09203_c0), EC 4.1.1.65
   2 H+ + phosphatidylserine dioctadec-11-enoyl <-> CO2 + phosphatidylethanolamine dioctadec-11-enoyl  (cytosol_0)
   Genes: fig|309800__SBML_DOT6SBML_DOT__peg.1128

233. rxn06750 (rxn06750_c0), EC 2.4.99.8
   CMP-N-acetylneuraminate + GM2 <-> CMP + H+ + GD2  (cytosol_0)
   Genes: fig|309800__SBML_DOT6SBML_DOT__peg.3668

234. malonate carboxy lyase biotin independentbiotin dependent (rxn12206_c0), EC 4.1.1.88, 4.1.1.89
   H+ + Malonate -> CO2 + Acetate  (cytosol_0)
   Genes: unknown genes and (fig|309800__SBML_DOT6SBML_DOT__peg.3421) and unknown genes

235. CDP-diacylglycerol synthetase (n-C16:0) (rxn08309_c0), EC 2.7.7.41
   CTP + 1,2-dihexadecanoyl-sn-glycerol 3-phosphate <-> PPi + H+ + CDP-1,2-dihexadecanoylglycerol  (cytosol_0)
   Genes: fig|309800__SBML_DOT6SBML_DOT__peg.1317

236. Phosphatidylserine syntase (n-C16:0) (rxn09208_c0), EC 2.7.8.8
   L-Serine + CDP-1,2-dihexadecanoylglycerol -> CMP + 2 H+ + phosphatidylserine dihexadecanoyl  (cytosol_0)
   Genes: (fig|309800__SBML_DOT6SBML_DOT__peg.2915) or (fig|309800__SBML_DOT6SBML_DOT__peg.2111)

237. Phosphatidylserine decarboxylase (n-C16:0) (rxn09200_c0), EC 4.1.1.65
   2 H+ + phosphatidylserine dihexadecanoyl <-> CO2 + phosphatidylethanolamine dihexadecanoyl  (cytosol_0)
   Genes: fig|309800__SBML_DOT6SBML_DOT__peg.1128

238. PPTT (rxn03892_c0), EC 2.5.1.-, 2.5.1.33
   Isopentenyldiphosphate + pendp -> PPi + H+ + all-trans-Hexaprenyl diphosphate  (cytosol_0)
   Genes: fig|309800__SBML_DOT6SBML_DOT__peg.1288

239. trans-hexaprenyltranstransferase (rxn03891_c0), EC 2.5.1.-, 2.5.1.30
   Isopentenyldiphosphate + all-trans-Hexaprenyl diphosphate -> PPi + H+ + all-trans-Heptaprenyl diphosphate  (cytosol_0)
   Genes: fig|309800__SBML_DOT6SBML_DOT__peg.1288

240. Nitrous-oxide:(acceptor) oxidoreductase (NO-forming) (rxn11932_c0), EC 1.7.99.7
   Quinol + 2 NO <-> H2O + Chinone + Nitrous oxide  (cytosol_0)
   Genes: fig|309800__SBML_DOT6SBML_DOT__peg.3092

241. 4a-hydroxytetrahydrobiopterin hydro-lyase (rxn03236_c0), EC 4.2.1.96
   4a-Hydroxytetrahydrobiopterin <-> H2O + Dihydrobiopterin  (cytosol_0)
   Genes: fig|309800__SBML_DOT6SBML_DOT__peg.3257

242. FACOAL170(ISO) (rxn05252_c0), EC 6.2.1.3
   ATP + CoA + fa11 -> PPi + AMP + fa11coa  (cytosol_0)
   Genes: fig|309800__SBML_DOT6SBML_DOT__peg.2860

243. CMP N acetylneuraminate alpha N acetylneuraminyl 2 3 beta D galactoside alpha 2 8 N acetylneuraminyltransferase (rxn06728_c0), EC 2.4.99.8
   CMP-N-acetylneuraminate + alpha-N-Acetylneuraminyl-2,3-beta-D-galactosyl-R <-> CMP + H+ + alpha-N-Acetylneuraminyl-2,8-alpha-N-acetylneuraminyl-2,3-beta-D- galactosyl-R  (cytosol_0)
   Genes: fig|309800__SBML_DOT6SBML_DOT__peg.3668

244. dGTP:depurinated-DNA purine transferase (rxn11679_c0), EC 2.6.99.1
   dGTP + Depurinated DNA <-> Deoxyribose triphosphate + DNA containing guanine  (cytosol_0)
   Genes: fig|309800__SBML_DOT6SBML_DOT__peg.1388

245. dATP:depurinated-DNA purinetransferase (rxn11580_c0), EC 2.6.99.1
   dATP + Depurinated DNA <-> Deoxyribose triphosphate + DNA adenine  (cytosol_0)
   Genes: fig|309800__SBML_DOT6SBML_DOT__peg.1388

246. S-Methyl-3-phospho-1-thio-D-glycerate phosphohydrolase (rxn03002_c0), EC 3.1.3.14
   H2O + S-Methyl-3-phospho-1-thio-D-glycerate <-> Phosphate + H+ + S-Methyl-1-thio-D-glycerate  (cytosol_0)
   Genes: (fig|309800__SBML_DOT6SBML_DOT__peg.3659) or (fig|309800__SBML_DOT6SBML_DOT__peg.2251)

247. Lysolecithin 2,3-acylmutase (rxn02391_c0), EC 5.4.1.1
   3-Lysolecithin <-> 2-Lysolecithin  (cytosol_0)
   Genes: (fig|309800__SBML_DOT6SBML_DOT__peg.2366) or (fig|309800__SBML_DOT6SBML_DOT__peg.1182) or (fig|309800__SBML_DOT6SBML_DOT__peg.949) or (fig|309800__SBML_DOT6SBML_DOT__peg.3925)

248. FACOAL150(ISO) (rxn05249_c0), EC 6.2.1.3
   ATP + CoA + fa3 -> PPi + AMP + fa3coa  (cytosol_0)
   Genes: fig|309800__SBML_DOT6SBML_DOT__peg.2860

249. isopentadecanoyl-phosphatidate cytidylyltransferase (rxn10223_c0), EC 2.7.7.41
   CTP + 1,2-diisopentadecanoyl-sn-glycerol 3-phosphate <-> PPi + H+ + CDP-1,2-diisopentadecanoylglycerol  (cytosol_0)
   Genes: fig|309800__SBML_DOT6SBML_DOT__peg.1317